Pathway: Metabolic pathways - Mycoplasmoides gallisepticum R(low) (part 1 of 2)
KEGG pathway mga01100
Organism: Mycoplasmoides gallisepticum R(low) (Prokaryotes > Bacteria > Mycoplasmatota > Mycoplasmoides)
Derived from the reference map by orthology, which does not show that the pathway is active here.
Class: Pathway map

Glycolysis, core module involving three-carbon compounds (module M00002, complete in this genome)
1. Glycerone phosphate <=> D-Glyceraldehyde 3-phosphate. D-Glyceraldehyde 3-phosphate <=> Glycerone phosphate (R01015, EC 5.3.1.1). Catalysed by triosephosphate isomerase (TIM): tpiA (MGA_0357).
2. D-Glyceraldehyde 3-phosphate <=> 3-Phospho-D-glyceroyl phosphate. D-Glyceraldehyde 3-phosphate + Orthophosphate + NAD+ <=> 3-Phospho-D-glyceroyl phosphate + NADH + H+ (R01061, EC 1.2.1.12). Catalysed by glyceraldehyde 3-phosphate dehydrogenase (phosphorylating): MGA_0330, gapd (MGA_1186).
3. 3-Phospho-D-glyceroyl phosphate <=> 3-Phospho-D-glycerate. ATP + 3-Phospho-D-glycerate <=> ADP + 3-Phospho-D-glyceroyl phosphate (R01512, EC 2.7.2.3). Catalysed by phosphoglycerate kinase: pgk (MGA_1187).
4. 3-Phospho-D-glycerate <=> 2-Phospho-D-glycerate. 2-Phospho-D-glycerate <=> 3-Phospho-D-glycerate (R01518, EC 5.4.2.12). Catalysed by 2,3-bisphosphoglycerate-independent phosphoglycerate mutase: gpmI (MGA_0356).
5. 2-Phospho-D-glycerate <=> Phosphoenolpyruvate. 2-Phospho-D-glycerate <=> Phosphoenolpyruvate + H2O (R00658, EC 4.2.1.11). Catalysed by enolase 1/2/3: eno (MGA_0209).
6. Phosphoenolpyruvate <=> Pyruvate. ATP + Pyruvate <=> ADP + Phosphoenolpyruvate (R00200, EC 2.7.1.40). Catalysed by pyruvate kinase: pykF (MGA_0156).

Phosphate acetyltransferase-acetate kinase pathway, acetyl-CoA => acetate (module M00579, complete in this genome)
1. Acetyl-CoA <=> Acetyl phosphate. Acetyl-CoA + Orthophosphate <=> CoA + Acetyl phosphate (R00230, EC 2.3.1.8). Catalysed by phosphate acetyltransferase: pta (MGA_0432).
2. Acetyl phosphate <=> Acetate. ATP + Acetate <=> ADP + Acetyl phosphate (R00315, EC 2.7.2.1). Catalysed by acetate kinase: ackA (MGA_0169).

Glycolysis (Embden-Meyerhof pathway), glucose => pyruvate (module M00001, partly present)
1. alpha-D-Glucose <=> alpha-D-Glucose 6-phosphate. Reaction R01786 or R02189 or R09085. No gene is listed for this step.
2. alpha-D-Glucose 6-phosphate <=> D-Fructose 6-phosphate (R13199, EC 5.3.1.9). Catalysed by glucose-6-phosphate isomerase: pgi (MGA_0457).
3. D-Fructose 6-phosphate <=> D-Fructose 1,6-bisphosphate. ATP + D-Fructose 6-phosphate <=> ADP + D-Fructose 1,6-bisphosphate (R00756, EC 2.7.1.11). Catalysed by 6-phosphofructokinase 1: pfkA (MGA_0157).
4. D-Fructose 1,6-bisphosphate <=> Glycerone phosphate + D-Glyceraldehyde 3-phosphate (R01068, EC 4.1.2.13). Catalysed by fructose-bisphosphate aldolase, class II: fba (MGA_0498).
5. Glycerone phosphate <=> D-Glyceraldehyde 3-phosphate. Reaction R01015 (tpiA), as in step 1 of module M00002.
6. D-Glyceraldehyde 3-phosphate <=> 3-Phospho-D-glyceroyl phosphate. Reaction R01061 (MGA_0330, gapd), as in step 2 of module M00002.
7. 3-Phospho-D-glyceroyl phosphate <=> 3-Phospho-D-glycerate. Reaction R01512 (pgk), as in step 3 of module M00002.
8. 3-Phospho-D-glycerate <=> 2-Phospho-D-glycerate. Reaction R01518 (gpmI), as in step 4 of module M00002.
9. 2-Phospho-D-glycerate <=> Phosphoenolpyruvate. Reaction R00658 (eno), as in step 5 of module M00002.
10. Phosphoenolpyruvate <=> Pyruvate. Reaction R00200 (pykF), as in step 6 of module M00002.

Reductive pentose phosphate cycle (Calvin cycle) (module M00165, partly present)
1. CO2 + D-Ribulose 1,5-bisphosphate <=> 3-Phospho-D-glycerate. Reaction R00024. No gene is listed for this step.
2. 3-Phospho-D-glycerate <=> 3-Phospho-D-glyceroyl phosphate. Reaction R01512 (pgk), as in step 3 of module M00002.
3. 3-Phospho-D-glyceroyl phosphate <=> D-Glyceraldehyde 3-phosphate. Reaction R01061 (MGA_0330, gapd), as in step 2 of module M00002.
4. D-Glyceraldehyde 3-phosphate <=> Glycerone phosphate. Reaction R01015 (tpiA), as in step 1 of module M00002.
5. D-Glyceraldehyde 3-phosphate + Glycerone phosphate <=> D-Fructose 1,6-bisphosphate. Reaction R01068 (fba), as in step 4 of module M00001.
6. D-Fructose 1,6-bisphosphate <=> D-Fructose 6-phosphate. Reaction R00762. No gene is listed for this step.
7. D-Fructose 6-phosphate + D-Glyceraldehyde 3-phosphate <=> D-Erythrose 4-phosphate + D-Xylulose 5-phosphate (R01067, EC 2.2.1.1). Catalysed by transketolase: tktA_2 (MGA_0342), tktA_1 (MGA_0666).
8. D-Erythrose 4-phosphate + Glycerone phosphate <=> Sedoheptulose 1,7-bisphosphate. Sedoheptulose 1,7-bisphosphate <=> Glycerone phosphate + D-Erythrose 4-phosphate (R01829, EC 4.1.2.13). Catalysed by fructose-bisphosphate aldolase, class II: fba.
9. From the product of step 7: D-Erythrose 4-phosphate + D-Fructose 6-phosphate <=> Sedoheptulose 7-phosphate + D-Glyceraldehyde 3-phosphate. Reaction R08575. No gene is listed for this step.
10. From the product of step 8: Sedoheptulose 1,7-bisphosphate <=> Sedoheptulose 7-phosphate. Reaction R01845. No gene is listed for this step.
11. Sedoheptulose 7-phosphate + D-Glyceraldehyde 3-phosphate <=> D-Ribose 5-phosphate + D-Xylulose 5-phosphate (R01641, EC 2.2.1.1). Catalysed by transketolase: tktA_2, tktA_1.
12. D-Ribose 5-phosphate <=> D-Ribulose 5-phosphate (R01056, EC 5.3.1.6). Catalysed by ribose 5-phosphate isomerase B: rpiB (MGA_0866).
13. From the product of step 11: D-Xylulose 5-phosphate <=> D-Ribulose 5-phosphate. D-Ribulose 5-phosphate <=> D-Xylulose 5-phosphate (R01529, EC 5.1.3.1). Catalysed by ribulose-phosphate 3-epimerase: rpe (MGA_0455).
14. D-Ribulose 5-phosphate <=> D-Ribulose 1,5-bisphosphate. Reaction R01523. No gene is listed for this step.

C5 isoprenoid biosynthesis, non-mevalonate pathway (module M00096, partly present)
1. D-Glyceraldehyde 3-phosphate + Pyruvate <=> 1-Deoxy-D-xylulose 5-phosphate. Pyruvate + D-Glyceraldehyde 3-phosphate <=> 1-Deoxy-D-xylulose 5-phosphate + CO2 (R05636, EC 2.2.1.7). Catalysed by 1-deoxy-D-xylulose-5-phosphate synthase: MGA_1267.
2. 1-Deoxy-D-xylulose 5-phosphate <=> 2-C-Methyl-D-erythritol 4-phosphate. 2-C-Methyl-D-erythritol 4-phosphate + NADP+ <=> 1-Deoxy-D-xylulose 5-phosphate + NADPH + H+ (R05688, EC 1.1.1.267). Catalysed by 1-deoxy-D-xylulose-5-phosphate reductoisomerase: dxr (MGA_0787).
3. 2-C-Methyl-D-erythritol 4-phosphate <=> 4-(Cytidine 5'-diphospho)-2-C-methyl-D-erythritol. Reaction R05633. No gene is listed for this step.
4. 4-(Cytidine 5'-diphospho)-2-C-methyl-D-erythritol <=> 2-Phospho-4-(cytidine 5'-diphospho)-2-C-methyl-D-erythritol. 4-(Cytidine 5'-diphospho)-2-C-methyl-D-erythritol + ATP <=> 2-Phospho-4-(cytidine 5'-diphospho)-2-C-methyl-D-erythritol + ADP (R05634, EC 2.7.1.148). Catalysed by 4-diphosphocytidyl-2-C-methyl-D-erythritol kinase: ispE (MGA_0635).
5. 2-Phospho-4-(cytidine 5'-diphospho)-2-C-methyl-D-erythritol <=> 2-C-Methyl-D-erythritol 2,4-cyclodiphosphate. 2-Phospho-4-(cytidine 5'-diphospho)-2-C-methyl-D-erythritol <=> 2-C-Methyl-D-erythritol 2,4-cyclodiphosphate + CMP (R05637, EC 4.6.1.12). Catalysed by 2-C-methyl-D-erythritol 2,4-cyclodiphosphate synthase: ispF (MGA_0657).
6. 2-C-Methyl-D-erythritol 2,4-cyclodiphosphate <=> 1-Hydroxy-2-methyl-2-butenyl 4-diphosphate. 2-C-Methyl-D-erythritol 2,4-cyclodiphosphate + 2 Reduced ferredoxin <=> 1-Hydroxy-2-methyl-2-butenyl 4-diphosphate + H2O + 2 Oxidized ferredoxin (R08689, EC 1.17.7.1). Catalysed by (E)-4-hydroxy-3-methylbut-2-enyl-diphosphate synthase: ispG (MGA_1156). Alternatively: 1-Hydroxy-2-methyl-2-butenyl 4-diphosphate + H2O + Oxidized flavodoxin <=> 2-C-Methyl-D-erythritol 2,4-cyclodiphosphate + Reduced flavodoxin (R10859, EC 1.17.7.3). Catalysed by (E)-4-hydroxy-3-methylbut-2-enyl-diphosphate synthase: ispG.
7. 1-Hydroxy-2-methyl-2-butenyl 4-diphosphate <=> Isopentenyl diphosphate. Reaction R05884. No gene is listed for this step.
8. Isopentenyl diphosphate <=> Dimethylallyl diphosphate. Reaction R01123. No gene is listed for this step.

Deoxyribonucleotide biosynthesis, ADP/GDP/CDP/UDP => dATP/dGTP/dCTP/dUTP (module M00053, partly present)
1. ADP <=> dADP. dADP + Thioredoxin disulfide + H2O <=> Thioredoxin + ADP (R02017, EC 1.17.4.1). Catalysed by ribonucleoside-diphosphate reductase alpha chain: nrdA (MGA_0695); ribonucleoside-diphosphate reductase beta chain: nrdF (MGA_0698).
2. dADP <=> dATP. Reaction R01137. No gene is listed for this step.
3. New starting compound: GDP <=> dGDP. dGDP + Thioredoxin disulfide + H2O <=> GDP + Thioredoxin (R02019, EC 1.17.4.1). Catalysed by ribonucleoside-diphosphate reductase alpha chain: nrdA; ribonucleoside-diphosphate reductase beta chain: nrdF.
4. dGDP <=> dGTP. Reaction R01857. No gene is listed for this step.
5. New starting compound: CDP <=> dCDP. dCDP + Thioredoxin disulfide + H2O <=> Thioredoxin + CDP (R02024, EC 1.17.4.1). Catalysed by ribonucleoside-diphosphate reductase alpha chain: nrdA; ribonucleoside-diphosphate reductase beta chain: nrdF.
6. dCDP <=> dCTP. Reaction R02326. No gene is listed for this step.
7. New starting compound: UDP <=> dUDP. dUDP + Thioredoxin disulfide + H2O <=> Thioredoxin + UDP (R02018, EC 1.17.4.1). Catalysed by ribonucleoside-diphosphate reductase alpha chain: nrdA; ribonucleoside-diphosphate reductase beta chain: nrdF.
8. dUDP <=> dUTP. Reaction R02331. No gene is listed for this step.

Pyrimidine deoxyribonucleotide biosynthesis, UDP => dTTP (module M00938, partly present)
1. UDP <=> dUDP. Reaction R02018 (nrdA, nrdF), as in step 7 of module M00053.
2. dUDP <=> dUTP. Reaction R02331. No gene is listed for this step.
3. dUTP <=> dUMP. dUTP + H2O <=> dUMP + Diphosphate (R02100, EC 3.6.1.23). Catalysed by dUTP diphosphatase: dut (MGA_0994).
4. dUMP <=> dTMP. dUMP + 5,10-Methylenetetrahydrofolate <=> Dihydrofolate + dTMP (R02101, EC 2.1.1.45). Catalysed by thymidylate synthase: thyA (MGA_0699).
5. dTMP <=> dTDP. ATP + dTMP <=> ADP + dTDP (R02094, EC 2.7.4.9). Catalysed by dTMP kinase: tmk (MGA_0606).
6. dTDP <=> dTTP. Reaction R02093. No gene is listed for this step.

Guanine ribonucleotide biosynthesis, IMP => GDP,GTP (module M00050, partly present)
1. IMP <=> Xanthosine 5'-phosphate. Reaction R01130. No gene is listed for this step.
2. Xanthosine 5'-phosphate <=> GMP. ATP + Xanthosine 5'-phosphate + Ammonia <=> AMP + Diphosphate + GMP (R01230, EC 6.3.5.2). Catalysed by GMP synthase (glutamine-hydrolysing): MGA_0650. Alternatively: ATP + Xanthosine 5'-phosphate + L-Glutamine + H2O <=> AMP + Diphosphate + GMP + L-Glutamate (R01231, EC 6.3.5.2). Catalysed by GMP synthase (glutamine-hydrolysing): MGA_0650.
3. GMP <=> GDP. ATP + GMP <=> ADP + GDP (R00332, EC 2.7.4.8). Catalysed by guanylate kinase: gmk (MGA_0462).
4. GDP <=> GTP. Reaction R00330. No gene is listed for this step.

Pyrimidine ribonucleotide biosynthesis, UMP => UDP/UTP,CDP/CTP (module M00052, partly present)
1. UMP <=> UDP. ATP + UMP <=> ADP + UDP (R00158, EC 2.7.4.22). Catalysed by uridylate kinase: pyrH (MGA_0783).
2. UDP <=> UTP. Reaction R00156. No gene is listed for this step.
3. UTP <=> CTP. ATP + UTP + Ammonia <=> ADP + Orthophosphate + CTP (R00571, EC 6.3.4.2). Catalysed by CTP synthase: pyrG (MGA_0953). Alternatively: ATP + UTP + L-Glutamine + H2O <=> ADP + Orthophosphate + CTP + L-Glutamate (R00573, EC 6.3.4.2). Catalysed by CTP synthase: pyrG.
4. CTP <=> CDP. Reaction R00570. No gene is listed for this step.

C1-unit interconversion, prokaryotes (module M00140, partly present)
1. Tetrahydrofolate <=> 5,10-Methylenetetrahydrofolate. 5,10-Methylenetetrahydrofolate + Glycine + H2O <=> Tetrahydrofolate + L-Serine (R00945, EC 2.1.2.1). Catalysed by glycine hydroxymethyltransferase: glyA (MGA_1146).
2. 5,10-Methylenetetrahydrofolate <=> 5,10-Methenyltetrahydrofolate. 5,10-Methylenetetrahydrofolate + NADP+ <=> 5,10-Methenyltetrahydrofolate + NADPH (R01220, EC 1.5.1.5). Catalysed by methylenetetrahydrofolate dehydrogenase (NADP+) / methenyltetrahydrofolate cyclohydrolase: folD (MGA_0596).
3. 5,10-Methenyltetrahydrofolate <=> 10-Formyltetrahydrofolate. 5,10-Methenyltetrahydrofolate + H2O <=> 10-Formyltetrahydrofolate + H+ (R01655, EC 3.5.4.9). Catalysed by methylenetetrahydrofolate dehydrogenase (NADP+) / methenyltetrahydrofolate cyclohydrolase: folD.
4. 10-Formyltetrahydrofolate <=> Tetrahydrofolate. Reaction R00943. No gene is listed for this step.

GDP-Man biosynthesis, Fru-6P => GDP-Man (module M01000, partly present)
1. D-Fructose 6-phosphate <=> D-Mannose 6-phosphate. D-Mannose 6-phosphate <=> D-Fructose 6-phosphate (R00772, EC 5.3.1.8). Catalysed by mannose-6-phosphate isomerase: manA (MGA_0514).
2. D-Mannose 6-phosphate <=> D-Mannose 1-phosphate (R01818, EC 5.4.2.8). Catalysed by phosphomannomutase: cpsG_manB (MGA_0358).
3. D-Mannose 1-phosphate <=> GDP-mannose. Reaction R00885. No gene is listed for this step.

Further reactions
* GTP <=> Formamidopyrimidine nucleoside triphosphate. GTP + H2O <=> Formamidopyrimidine nucleoside triphosphate (R00428, EC 3.5.4.16). Catalysed by GTP cyclohydrolase I: MGA_0009.
* Formamidopyrimidine nucleoside triphosphate <=> 2,5-Diaminopyrimidine nucleoside triphosphate. Formamidopyrimidine nucleoside triphosphate + H2O <=> 2,5-Diaminopyrimidine nucleoside triphosphate + Formate (R05046, EC 3.5.4.16). Catalysed by GTP cyclohydrolase I: MGA_0009.
* 2,5-Diaminopyrimidine nucleoside triphosphate <=> 2,5-Diamino-6-(5'-triphosphoryl-3',4'-trihydroxy-2'-oxopentyl)-amino-4-oxopyrimidine (R05048, EC 3.5.4.16). Catalysed by GTP cyclohydrolase I: MGA_0009.
* 2,5-Diamino-6-(5'-triphosphoryl-3',4'-trihydroxy-2'-oxopentyl)-amino-4-oxopyrimidine <=> 7,8-Dihydroneopterin 3'-triphosphate. 7,8-Dihydroneopterin 3'-triphosphate + H2O <=> 2,5-Diamino-6-(5'-triphosphoryl-3',4'-trihydroxy-2'-oxopentyl)-amino-4-oxopyrimidine (R04639, EC 3.5.4.16). Catalysed by GTP cyclohydrolase I: MGA_0009.
* L-Methionine <=> S-Adenosyl-L-methionine. Orthophosphate + Diphosphate + S-Adenosyl-L-methionine <=> ATP + L-Methionine + H2O (R00177, EC 2.5.1.6). Catalysed by S-adenosylmethionine synthetase: metK (MGA_0128).
* 5'-Methylthioadenosine <=> 5-Methylthio-D-ribose. 5'-Methylthioadenosine + H2O <=> Adenine + 5-Methylthio-D-ribose (R01401, EC 3.2.2.9). Catalysed by adenosylhomocysteine nucleosidase: mtn (MGA_0051).
* alpha-D-Glucose 6-phosphate <=> beta-D-Glucose 6-phosphate (R02739, EC 5.3.1.9). Catalysed by glucose-6-phosphate isomerase: pgi.
* L-Glutamate <=> L-Glutamyl-tRNA(Glu). tRNA(Glu) + L-Glutamate + ATP <=> L-Glutamyl-tRNA(Glu) + Diphosphate + AMP (R05578, EC 6.1.1.17). Catalysed by glutamyl-tRNA synthetase: gltX (MGA_0594).
* Glycine <=> Ammonia. Glycine + Tetrahydrofolate + NAD+ <=> 5,10-Methylenetetrahydrofolate + Ammonia + CO2 + NADH + H+ (R01221, EC 1.4.1.27). Catalysed by dihydrolipoyl dehydrogenase: lpd (MGA_0161).
* Guanosine <=> alpha-D-Ribose 1-phosphate. Guanosine + Orthophosphate <=> Guanine + alpha-D-Ribose 1-phosphate (R02147, EC 2.4.2.1). Catalysed by purine-nucleoside phosphorylase: deoD (MGA_0364).
* 5-Amino-6-(5'-phospho-D-ribitylamino)uracil <=> 5-Amino-6-(1-D-ribitylamino)uracil. 5-Amino-6-(5'-phospho-D-ribitylamino)uracil + H2O <=> 5-Amino-6-(1-D-ribitylamino)uracil + Orthophosphate (R07280, EC 3.1.3.104). Catalysed by 5-amino-6-(5-phospho-D-ribitylamino)uracil phosphatase: MGA_0295.
* Adenylyl-[sulfur-carrier protein] <=> Thiocarboxy-[sulfur-carrier protein]. [Enzyme]-S-sulfanylcysteine + Adenylyl-[sulfur-carrier protein] + Reduced acceptor <=> AMP + Thiocarboxy-[sulfur-carrier protein] + [Enzyme]-cysteine + Acceptor (R07461, EC 2.8.1.4). Catalysed by tRNA uracil 4-sulfurtransferase: thiI (MGA_0192).
* Nicotinate D-ribonucleotide <=> Deamino-NAD+. ATP + Nicotinate D-ribonucleotide <=> Diphosphate + Deamino-NAD+ (R03005, EC 2.7.7.18). Catalysed by nicotinate-nucleotide adenylyltransferase: nadD (MGA_0052).
* Enzyme N6-(dihydrolipoyl)lysine <=> Enzyme N6-(lipoyl)lysine. Enzyme N6-(dihydrolipoyl)lysine + NAD+ <=> Enzyme N6-(lipoyl)lysine + NADH + H+ (R07618, EC 1.8.1.4). Catalysed by dihydrolipoyl dehydrogenase: lpd.
* Anthraniloyl-CoA <=> 2-Methylquinolin-4-ol. Anthraniloyl-CoA + 2 Malonyl-CoA <=> 2-Methylquinolin-4-ol + 3 CO2 + 3 CoA (R12049, EC 2.3.1.-). Catalysed by acyl carrier protein: acpP (MGA_1032).
* D-Glyceraldehyde 3-phosphate <=> 3-Phospho-D-glycerate. D-Glyceraldehyde 3-phosphate + NADP+ + H2O <=> 3-Phospho-D-glycerate + NADPH + H+ (R01058, EC 1.2.1.9). Catalysed by glyceraldehyde-3-phosphate dehydrogenase (NADP+): putA (MGA_0860).
* Inosine <=> Hypoxanthine. Inosine + Orthophosphate <=> Hypoxanthine + alpha-D-Ribose 1-phosphate (R01863, EC 2.4.2.1). Catalysed by purine-nucleoside phosphorylase: deoD.
* Thiamin monophosphate <=> Thiamine. Thiamin monophosphate + H2O <=> Thiamine + Orthophosphate (R02135, EC 3.1.3.100). Catalysed by ribosome biogenesis GTPase / thiamine phosphate phosphatase: rsgA (MGA_0458).
* 2-trans,6-trans-Farnesal <=> Farnesoic acid. 2-trans,6-trans-Farnesal + NAD+ + H2O <=> Farnesoic acid + NADH + H+ (R08146, EC 1.2.1.3). Catalysed by aldehyde dehydrogenase (NAD+): MGA_0590.
* S-Adenosyl-L-homocysteine <=> S-Ribosyl-L-homocysteine. S-Adenosyl-L-homocysteine + H2O <=> S-Ribosyl-L-homocysteine + Adenine (R00194, EC 3.2.2.9). Catalysed by adenosylhomocysteine nucleosidase: mtn.
* Dephospho-CoA <=> CoA. ATP + Dephospho-CoA <=> ADP + CoA (R00130, EC 2.7.1.24). Catalysed by dephospho-CoA kinase: coaE (MGA_1054n).
* 3-Aminopropanal <=> beta-Alanine. 3-Aminopropanal + NAD+ + H2O <=> beta-Alanine + NADH + H+ (R00904, EC 1.2.1.3). Catalysed by aldehyde dehydrogenase (NAD+): MGA_0590.
* AMP <=> ADP. ATP + AMP <=> 2 ADP (R00127, EC 2.7.4.3). Catalysed by adenylate kinase: adk (MGA_0743).
* N4-Acetylaminobutanal <=> 4-Acetamidobutanoate. N4-Acetylaminobutanal + NAD+ + H2O <=> 4-Acetamidobutanoate + NADH + H+ (R05050, EC 1.2.1.3). Catalysed by aldehyde dehydrogenase (NAD+): MGA_0590.
* Dihydrolipoylprotein <=> Lipoylprotein. Dihydrolipoylprotein + NAD+ <=> Lipoylprotein + NADH + H+ (R03815, EC 1.8.1.4). Catalysed by dihydrolipoyl dehydrogenase: lpd.
* 1-Acyl-sn-glycerol 3-phosphate <=> Phosphatidate. Phosphatidate + CoA <=> 1-Acyl-sn-glycerol 3-phosphate + Acyl-CoA (R02241, EC 2.3.1.51). Catalysed by 1-acyl-sn-glycerol-3-phosphate acyltransferase: plsC (MGA_0039).
* 2,5-Dioxopentanoate <=> 2-Oxoglutarate. 2,5-Dioxopentanoate + NADP+ + H2O <=> 2-Oxoglutarate + NADPH + H+ (R00264, EC 1.2.1.3). Catalysed by aldehyde dehydrogenase (NAD+): MGA_0590.
* Phosphatidate <=> CDP-diacylglycerol. CTP + Phosphatidate <=> Diphosphate + CDP-diacylglycerol (R01799, EC 2.7.7.41). Catalysed by phosphatidate cytidylyltransferase: cdsA (MGA_0785).
* D-Ribose 5-phosphate <=> 5-Phospho-alpha-D-ribose 1-diphosphate. ATP + D-Ribose 5-phosphate <=> AMP + 5-Phospho-alpha-D-ribose 1-diphosphate (R01049, EC 2.7.6.1). Catalysed by ribose-phosphate pyrophosphokinase: prsA (MGA_0348).
* 2-Oxoadipate <=> Glutaryl-CoA. 2-Oxoadipate + CoA + NAD+ <=> Glutaryl-CoA + CO2 + NADH + H+ (R01933, EC 1.2.1.-). Catalysed by dihydrolipoyl dehydrogenase: lpd.
* Octanoic acid <=> [Lipoyl-carrier protein E2]-N6-octanoyl-L-lysine. ATP + Octanoic acid + Lipoyl-carrier protein E2 <=> [Lipoyl-carrier protein E2]-N6-octanoyl-L-lysine + AMP + Diphosphate (R12429, EC 6.3.1.20). Catalysed by lipoate---protein ligase: lplA (MGA_0158).
* CoA <=> Acyl-carrier protein. CoA + Apo-[acyl-carrier protein] <=> Adenosine 3',5'-bisphosphate + Acyl-carrier protein (R01625, EC 2.7.8.7). Catalysed by holo-[acyl-carrier protein] synthase: acpS (MGA_0041).
* Propanoyl-CoA <=> Propanoyl phosphate. Propanoyl-CoA + Orthophosphate <=> Propanoyl phosphate + CoA (R00921, EC 2.3.1.8). Catalysed by phosphate acetyltransferase: pta.
* Acetaldehyde <=> Acetate. Acetaldehyde + NAD+ + H2O <=> Acetate + NADH + H+ (R00710, EC 1.2.1.3). Catalysed by aldehyde dehydrogenase (NAD+): MGA_0590.
* Pyruvate <=> Acetyl-CoA. Pyruvate + CoA + NAD+ <=> Acetyl-CoA + CO2 + NADH + H+ (R00209, EC 1.2.1.104). Catalysed by pyruvate dehydrogenase E1 component subunit alpha: acoA (MGA_0165); pyruvate dehydrogenase E1 component subunit beta: acoB (MGA_0164); dihydrolipoyl dehydrogenase: lpd; pyruvate dehydrogenase E2 component (dihydrolipoyllysine-residue acetyltransferase): aceF (MGA_0162).
* Pyruvate <=> (S)-Lactate. (S)-Lactate + NAD+ <=> Pyruvate + NADH + H+ (R00703, EC 1.1.1.27). Catalysed by L-lactate dehydrogenase: ldh (MGA_0746).
